Cardiolipin Biosynthesis CL(i-12:0/a-15:0/i-13:0/i-20:0) (SMP0049907, PW050815)

Organism: Homo sapiens
Category: Disease

Description:
Cardiolipin (CL) is an important component of the inner mitochondrial membrane where it constitutes about 20% of the total lipid composition. It is essential for the optimal function of numerous enzymes that are involved in mitochondrial energy metabolism. (Wikipedia) Cardiolipin biosynthesis occurs mainly in the mitochondria, but there also exists an alternative synthesis route for CDP-diacylglycerol that takes place in the endoplasmic reticulum. This second route may supplement this pathway. All membrane-localized enzymes are coloured dark green in the image. First, dihydroxyacetone phosphate (or glycerone phosphate) from glycolysis is used by the cytosolic enzyme glycerol-3-phosphate dehydrogenase [NAD(+)] to synthesize sn-glycerol 3-phosphate. Second, the mitochondrial outer membrane enzyme glycerol-3-phosphate acyltransferase esterifies an acyl-group to the sn-1 position of sn-glycerol 3-phosphate to form 1-acyl-sn-glycerol 3-phosphate (lysophosphatidic acid or LPA). Third, the enzyme 1-acyl-sn-glycerol-3-phosphate acyltransferase converts LPA into phosphatidic acid (PA or 1,2-diacyl-sn-glycerol 3-phosphate) by esterifying an acyl-group to the sn-2 position of the glycerol backbone. PA is then transferred to the inner mitochondrial membrane to continue cardiolipin synthesis. Fourth, magnesium-dependent phosphatidate cytidylyltransferase catalyzes the conversion of PA into CDP-diacylglycerol. Fifth, CDP-diacylglycerol--glycerol-3-phosphate 3-phosphatidyltransferase synthesizes phosphatidylglycerophosphate (PGP). Sixth, phosphatidylglycerophosphatase and protein-tyrosine phosphatase dephosphorylates PGP to form phosphatidylglycerol (PG). Last, cardiolipin synthase catalyzes the synthesis of cardiolipin by transferring a phosphatidyl group from a second CDP-diacylglycerol to PG. It requires a divalent metal cation cofactor. Newly synthesized cardiolipins undergo remodeling, a process carried out by the enzyme tafazzin. A mutated tafazzin gene disrupts this post-synthetic remodeling and causes Barth syndrome (BTHS), an X-linked human disease (PMID: 16973164). BTHS patients seem to lack acyl specificity and consequently, many potential cardiolipin species can exist (PMID: 16226238).

Proteins:
Phosphatidate cytidylyltransferase 2 (CDS2, O95674); Cardiolipin synthase (CRLS1, Q9UJA2); CDP-diacylglycerol--glycerol-3-phosphate 3-phosphatidyltransferase, mitochondrial (PGS1, Q32NB8); Glycerol-3-phosphate acyltransferase 1, mitochondrial (GPAM, Q9HCL2); Glycerol-3-phosphate dehydrogenase [NAD(+)], cytoplasmic (GPD1, P21695); Phosphatidylglycerophosphatase and protein-tyrosine phosphatase 1 (PTPMT1, Q8WUK0); 1-acyl-sn-glycerol-3-phosphate acyltransferase epsilon (AGPAT5, Q9NUQ2)

Metabolites:
Anteisopentadecanoyl-CoA; CDP-DG(i-12:0/a-15:0); CDP-DG(i-13:0/i-20:0); CL(i-12:0/a-15:0/i-13:0/i-20:0); Coenzyme A; Cytidine monophosphate; Cytidine triphosphate; Dihydroxyacetone phosphate; Glycerol 3-phosphate; Hydrogen Ion; Isododecanoyl-CoA; LPA(i-12:0/0:0); NAD; NADH; PA(i-12:0/a-15:0); PG(i-12:0/a-15:0); PGP(i-12:0/a-15:0); Phosphate; Pyrophosphate; Water

Steps:
1. NADH + Dihydroxyacetone phosphate + Hydrogen Ion => NAD + Glycerol 3-phosphate; enzyme: Glycerol-3-phosphate dehydrogenase [NAD(+)], cytoplasmic (GPD1)
2. Isododecanoyl-CoA + Glycerol 3-phosphate => Coenzyme A + LPA(i-12:0/0:0); enzyme: Glycerol-3-phosphate acyltransferase 1, mitochondrial (GPAM)
3. LPA(i-12:0/0:0) + Anteisopentadecanoyl-CoA => Coenzyme A + PA(i-12:0/a-15:0); enzyme: 1-acyl-sn-glycerol-3-phosphate acyltransferase epsilon (AGPAT5)
4. Cytidine triphosphate + PA(i-12:0/a-15:0) => CDP-DG(i-12:0/a-15:0) + Pyrophosphate; enzyme: Phosphatidate cytidylyltransferase 2 (CDS2); EC 2.7.7.41
5. CDP-DG(i-12:0/a-15:0) + Glycerol 3-phosphate => Cytidine monophosphate + PGP(i-12:0/a-15:0); enzyme: CDP-diacylglycerol--glycerol-3-phosphate 3-phosphatidyltransferase, mitochondrial (PGS1); EC 2.7.8.5
6. Water + PGP(i-12:0/a-15:0) => PG(i-12:0/a-15:0) + Phosphate; enzyme: Phosphatidylglycerophosphatase and protein-tyrosine phosphatase 1 (PTPMT1)
7. CDP-DG(i-13:0/i-20:0) + PG(i-12:0/a-15:0) => Cytidine monophosphate + CL(i-12:0/a-15:0/i-13:0/i-20:0); enzyme: Cardiolipin synthase (CRLS1)

Linked pathways:
Glycolysis via Dihydroxyacetone phosphate

References:
PMID 16678169, PMID 21173190, PMID 22409430, PMID 18238778, PMID 16460752, PMID 24549054, PMID 7772607, PMID 14702039, PMID 17974005